AGORA2 Staphylococcus aureus subsp aureus CBD 635: Thiamine metabolism
Organism: Staphylococcus aureus subsp aureus CBD 635
12 reactions and 9 genes.

1. 4-amino-5-hydroxymethyl-2-methylpyrimidine synthetase
   5-amino-1-(5-phospho-D-ribosyl)imidazole + Water -> 4-Amino-5-hydroxymethyl-2-methylpyrimidine + glycolaldehyde + 0.5 O2 + hydrogenphosphate  (cytosol)

2. hydroxymethylpyrimidine kinase (ATP), EC 2.7.1.49
   4-Amino-5-hydroxymethyl-2-methylpyrimidine + ATP -> 4-Amino-2-methyl-5-phosphomethylpyrimidine + ADP + proton  (cytosol)
   Genes: L230_RS26060

3. phosphomethylpyrimidine kinase, EC 2.7.4.7
   4-Amino-2-methyl-5-phosphomethylpyrimidine + ATP -> 2-Methyl-4-amino-5-hydroxymethylpyrimidine diphosphate + ADP  (cytosol)
   Genes: 1331008.3.2240_18.peg

4. thiamine-phosphate diphosphorylase, EC 2.5.1.3
   2-Methyl-4-amino-5-hydroxymethylpyrimidine diphosphate + 4-Methyl-5-(2-phosphoethyl)-thiazole + proton -> Diphosphate + Thiamin monophosphate  (cytosol)
   Genes: L230_RS26050

5. Thiamin Phosphatase, EC 3.1.3.1, 3.1.3.100, 3.1.3.2
   Water + Thiamin monophosphate -> hydrogenphosphate + Thiamin  (cytosol)

6. Thiamin Pyrophosphokinase (Ec 2.7.6.2)
   ATP + Thiamin -> AMP + proton + Thiamine diphosphate  (cytosol)
   Genes: L230_RS20130

7. thiaminase, EC 3.5.99.2
   Water + Thiamin -> 4-Amino-5-hydroxymethyl-2-methylpyrimidine + 4-Methyl-5-(2-hydroxyethyl)-thiazole + proton  (cytosol)
   Genes: L230_RS26065

8. hydroxyethylthiazole kinase, EC 2.7.1.50
   4-Methyl-5-(2-hydroxyethyl)-thiazole + ATP -> 4-Methyl-5-(2-phosphoethyl)-thiazole + ADP + proton  (cytosol)
   Genes: L230_RS26055

9. Thiamine-phosphate diphosphorylase
   2-Methyl-4-amino-5-hydroxymethylpyrimidine diphosphate + 4-Methyl-5-[2-(phosphonooxy)ethyl]-1,3-thiazole-2-carboxylate + 2 proton <-> Carbon dioxide + Diphosphate + Thiamin monophosphate  (cytosol)
   Genes: 1331008.3.2238_5.peg

10. 4-amino-2-methyl-5-phosphomethylpyrimidine synthetase
   5-amino-1-(5-phospho-D-ribosyl)imidazole + Water + Nicotinamide adenine dinucleotide -> 4-Amino-2-methyl-5-phosphomethylpyrimidine + 2 Formate + 3 proton + Nicotinamide adenine dinucleotide - reduced  (cytosol)

11. tRNA uracil 4-sulfurtransferase
   Adenylyl-[ThiS protein] + S-sulfanylcysteine-[IscS protein] + Nicotinamide adenine dinucleotide phosphate - reduced <-> AMP + HS-[IscS protein] + Nicotinamide adenine dinucleotide phosphate + Thiocarboxy-[ThiS protein]  (cytosol)
   Genes: 1331008.3.65_21.peg

12. thiazole phosphate synthesis
   ATP + L-cysteine + 1-deoxy-D-xylulose 5-phosphate + L-tyrosine -> 4-Hydroxy-benzyl alcohol + 4-Methyl-5-(2-phosphoethyl)-thiazole + L-alanine + AMP + Carbon dioxide + Water + proton + Diphosphate  (cytosol)
   Genes: unknown genes and L230_RS20995 and unknown genes